One subsystem of blankName (saracardoso/Metabolic_Models), a genome-scale metabolic model of Homo sapiens: 14 reactions and 4 genes.

1. MAR07662, EC 3.5.1.12
   biocytin + H2O => biotin + lysine  (nucleus)
   Genes: BTD Closed in the default model.

2. MAR07663, EC 3.5.1.12
   biocytin + H2O => biotin + lysine  (extracellular)
   Genes: BTD

3. MAR07661, EC 3.5.1.12
   biocytin + H2O => biotin + lysine  (cytosol)
   Genes: BTD Closed in the default model.

4. MAR07668, EC 6.3.4.9, 6.3.4.10, 6.3.4.11, 6.3.4.15
   ATP + biotin + H+ => biotinyl-5-AMP + PPi  (cytosol)
   Genes: HLCS Closed in the default model.

5. MAR07670, EC 6.3.4.9, 6.3.4.10, 6.3.4.11, 6.3.4.15
   apoC-lys + biotinyl-5-AMP => AMP + apoC-lys_btn + H+  (cytosol)
   Genes: HLCS Closed in the default model.

6. MAR07671, EC 3.4.-.-
   apoC-lys_btn + H2O => MAM00185c + biocytin  (cytosol) Closed in the default model.

7. MAR07669
   MAM00185c + lysine => apoC-lys + H+ + H2O  (cytosol) Closed in the default model.

8. MAR07672, EC 6.3.4.14
   apoC-lys_btn + ATP + HCO3- => ADP + carboxybiotin-carboxyl-carrier + H+ + Pi  (cytosol)
   Genes: ACACB or ACACA Closed in the default model.

9. MAR07673, EC 6.4.1.2
   acetyl-CoA + carboxybiotin-carboxyl-carrier => apoC-lys_btn + malonyl-CoA  (cytosol)
   Genes: ACACB or ACACA Closed in the default model.

10. Apocarboxylase Formation, Mitochondrial
   lysine + MAM00185m => H+ + H2O + apoC-lys  (mitochondria) Closed in the default model.

11. Holocarboxylase Synthestase (Biotin Protein Ligase), Mitochondrial, EC 3.5.1.12
   apoC-lys + biotinyl-5-AMP => AMP + H+ + apoC-lys_btn  (mitochondria)
   Genes: HLCS Closed in the default model.

12. Proteolysis of ApoC-Lys-Biotin, Mitochondrial
   H2O + apoC-lys_btn => MAM00185m + biocytin  (mitochondria) Closed in the default model.

13. Biotinidase (Biotin), Mitochondrial, EC 3.5.1.12
   H2O + biocytin => lysine + biotin  (mitochondria)
   Genes: BTD
   Evidence: PMID 12459313, 15059618 Closed in the default model.

14. Biotin-[Acetyl Coenzyme A-Carboxylase] Ligase, Mitochondrial, EC 6.3.4.15
   ATP + H+ + biotin => PPi + biotinyl-5-AMP  (mitochondria)
   Genes: HLCS
   Evidence: PMID 12459313, 7842009 Closed in the default model.

Subsystem: Biotin metabolism